# Biosynthesis of cofactors - Nitrobacter winogradskyi
KEGG pathway nwi01240
Organism: Nitrobacter winogradskyi (Prokaryotes > Bacteria > Alphaproteobacteria > Nitrobacter)
The steps and any description are KEGG's general ones. This genome's genes are matched to them by orthology.
Only part of this genome's gene assignments is listed here.
Class: Pathway map

## Pyrimidine ribonucleotide biosynthesis, UMP => UDP/UTP,CDP/CTP (module M00052, complete in this genome)
(1) UMP <=> UDP. ATP + UMP <=> ADP + UDP (R00158, EC 2.7.4.22). Catalysed by uridylate kinase: Nwi_1857.
(2) UDP <=> UTP. ATP + UDP <=> ADP + UTP (R00156, EC 2.7.4.6). Catalysed by nucleoside-diphosphate kinase: Nwi_1601.
(3) UTP => CTP. ATP + UTP + Ammonia <=> ADP + Orthophosphate + CTP (R00571, EC 6.3.4.2). Catalysed by CTP synthase: Nwi_1833. Alternatively: ATP + UTP + L-Glutamine + H2O <=> ADP + Orthophosphate + CTP + L-Glutamate (R00573, EC 6.3.4.2). Catalysed by CTP synthase: Nwi_1833.
(4) CTP <=> CDP. ATP + CDP <=> ADP + CTP (R00570, EC 2.7.4.6). Catalysed by nucleoside-diphosphate kinase: Nwi_1601.

## NAD biosynthesis, aspartate => quinolinate => NAD (module M00115, complete in this genome)
(1) L-Aspartate => Iminoaspartate. L-Aspartate + Oxygen <=> Iminoaspartate + Hydrogen peroxide (R00481, EC 1.4.3.16). Catalysed by L-aspartate oxidase: Nwi_2425.
(2) Iminoaspartate => Quinolinate. Quinolinate + 2 H2O + Orthophosphate <=> Iminoaspartate + Glycerone phosphate (R04292, EC 2.5.1.72). Catalysed by quinolinate synthase: Nwi_2424.
(3) Quinolinate => Nicotinate D-ribonucleotide. Nicotinate D-ribonucleotide + Diphosphate + CO2 <=> Quinolinate + 5-Phospho-alpha-D-ribose 1-diphosphate (R03348, EC 2.4.2.19). Catalysed by nicotinate-nucleotide pyrophosphorylase (carboxylating): Nwi_2426.
(4) Nicotinate D-ribonucleotide => Deamino-NAD+. ATP + Nicotinate D-ribonucleotide <=> Diphosphate + Deamino-NAD+ (R03005, EC 2.7.7.18). Catalysed by nicotinate-nucleotide adenylyltransferase: Nwi_0445.
(5) Deamino-NAD+ => NAD+. ATP + Deamino-NAD+ + Ammonia <=> AMP + Diphosphate + NAD+ (R00189, EC 6.3.1.5). Catalysed by NAD+ synthase: Nwi_1225.

## Coenzyme A biosynthesis, pantothenate => CoA (module M00120, complete in this genome)
(1) Pantothenate => D-4'-Phosphopantothenate. ATP + Pantothenate <=> ADP + D-4'-Phosphopantothenate (R03018, EC 2.7.1.33). Catalysed by type I pantothenate kinase: Nwi_0120.
(2) D-4'-Phosphopantothenate => (R)-4'-Phosphopantothenoyl-L-cysteine. CTP + D-4'-Phosphopantothenate + L-Cysteine <=> CMP + Diphosphate + (R)-4'-Phosphopantothenoyl-L-cysteine (R04231, EC 6.3.2.5). Catalysed by phosphopantothenoylcysteine decarboxylase / phosphopantothenate---cysteine ligase: Nwi_0043.
(3) (R)-4'-Phosphopantothenoyl-L-cysteine => Pantetheine 4'-phosphate. (R)-4'-Phosphopantothenoyl-L-cysteine <=> Pantetheine 4'-phosphate + CO2 (R03269, EC 4.1.1.36). Catalysed by phosphopantothenoylcysteine decarboxylase / phosphopantothenate---cysteine ligase: Nwi_0043.
(4) Pantetheine 4'-phosphate => Dephospho-CoA. ATP + Pantetheine 4'-phosphate <=> Diphosphate + Dephospho-CoA (R03035, EC 2.7.7.3). Catalysed by pantetheine-phosphate adenylyltransferase: Nwi_1799.
(5) Dephospho-CoA => CoA. ATP + Dephospho-CoA <=> ADP + CoA (R00130, EC 2.7.1.24). Catalysed by dephospho-CoA kinase: Nwi_0104.

## Biotin biosynthesis, pimeloyl-ACP/CoA => biotin (module M00123, complete in this genome)
(1) Pimeloyl-[acyl-carrier protein] => 8-Amino-7-oxononanoate. Pimeloyl-[acyl-carrier protein] + L-Alanine <=> 8-Amino-7-oxononanoate + Acyl-carrier protein + CO2 (R10124, EC 2.3.1.47). Catalysed by 8-amino-7-oxononanoate synthase: Nwi_2421.
(2) New starting compound: Pimeloyl-CoA => 8-Amino-7-oxononanoate. Pimeloyl-CoA + L-Alanine <=> 8-Amino-7-oxononanoate + CoA + CO2 (R03210, EC 2.3.1.47). Catalysed by 8-amino-7-oxononanoate synthase: Nwi_2421.
(3) 8-Amino-7-oxononanoate => 7,8-Diaminononanoate. S-Adenosyl-L-methionine + 8-Amino-7-oxononanoate <=> S-Adenosyl-4-methylthio-2-oxobutanoate + 7,8-Diaminononanoate (R03231, EC 2.6.1.62). Catalysed by adenosylmethionine---8-amino-7-oxononanoate aminotransferase: Nwi_2419.
(4) 7,8-Diaminononanoate => Dethiobiotin. ATP + 7,8-Diaminononanoate + CO2 <=> ADP + Orthophosphate + Dethiobiotin (R03182, EC 6.3.3.3). Catalysed by dethiobiotin synthetase: Nwi_2420.
(5) Dethiobiotin => Biotin. Dethiobiotin + Sulfur donor + 2 S-Adenosyl-L-methionine + 2 e- + 2 H+ <=> Biotin + 2 L-Methionine + 2 5'-Deoxyadenosine (R01078, EC 2.8.1.6). Catalysed by biotin synthase: Nwi_0243.

## Molybdenum cofactor biosynthesis, GTP => molybdenum cofactor (module M00880, complete in this genome)
(1) GTP => (8S)-3',8-Cyclo-7,8-dihydroguanosine 5'-triphosphate. GTP + S-Adenosyl-L-methionine + Reduced acceptor <=> (8S)-3',8-Cyclo-7,8-dihydroguanosine 5'-triphosphate + 5'-Deoxyadenosine + L-Methionine + Acceptor (R09394, EC 4.1.99.22). Catalysed by GTP 3',8-cyclase: Nwi_1219.
(2) (8S)-3',8-Cyclo-7,8-dihydroguanosine 5'-triphosphate => Precursor Z. (8S)-3',8-Cyclo-7,8-dihydroguanosine 5'-triphosphate + H2O <=> Precursor Z + Diphosphate (R11372, EC 4.6.1.17). Catalysed by cyclic pyranopterin monophosphate synthase: Nwi_1839.
(3) Precursor Z => Molybdopterin. Precursor Z + 2 Thiocarboxy-[sulfur-carrier protein] <=> Molybdopterin + 2 Sulfur-carrier protein (R09395, EC 2.8.1.12). Catalysed by molybdopterin synthase catalytic subunit: Nwi_2523.
(4) Molybdopterin => Adenylated molybdopterin. ATP + Molybdopterin <=> Diphosphate + Adenylated molybdopterin (R09726, EC 2.7.7.75). Catalysed by molybdopterin adenylyltransferase: Nwi_2601.
(5) Adenylated molybdopterin => Molybdoenzyme molybdenum cofactor. Adenylated molybdopterin + Molybdate <=> Molybdoenzyme molybdenum cofactor + AMP + H2O (R09735, EC 2.10.1.1). Catalysed by molybdopterin molybdotransferase: Nwi_1840.

## Adenine ribonucleotide biosynthesis, IMP => ADP,ATP (module M00049, complete in this genome)
(1) IMP => N6-(1,2-Dicarboxyethyl)-AMP. GTP + IMP + L-Aspartate <=> GDP + Orthophosphate + N6-(1,2-Dicarboxyethyl)-AMP (R01135, EC 6.3.4.4). Catalysed by adenylosuccinate synthase: Nwi_2965.
(2) N6-(1,2-Dicarboxyethyl)-AMP => AMP. N6-(1,2-Dicarboxyethyl)-AMP <=> Fumarate + AMP (R01083, EC 4.3.2.2). Catalysed by adenylosuccinate lyase: Nwi_2167.
(3) AMP => ADP. ATP + AMP <=> 2 ADP (R00127, EC 2.7.4.3). Catalysed by adenylate kinase: Nwi_1385.
(4) ADP => ATP. ATP + NDP <=> ADP + Nucleoside triphosphate (R00331, EC 2.7.4.6). Catalysed by nucleoside-diphosphate kinase: Nwi_1601.

## Lipoic acid biosynthesis, plants and bacteria, octanoyl-ACP => dihydrolipoyl-E2/H (module M00881, complete in this genome)
(1) Octanoyl-[acp] => [Lipoyl-carrier protein E2]-N6-octanoyl-L-lysine. Octanoyl-[acp] + Lipoyl-carrier protein E2 <=> [Lipoyl-carrier protein E2]-N6-octanoyl-L-lysine + Acyl-carrier protein (R12427, EC 2.3.1.181). Catalysed by lipoyl(octanoyl) transferase: Nwi_1731.
(2) [Lipoyl-carrier protein E2]-N6-octanoyl-L-lysine => Enzyme N6-(dihydrolipoyl)lysine. [Lipoyl-carrier protein E2]-N6-octanoyl-L-lysine + [Fe-S] cluster scaffold protein carrying a [4Fe-4S]2+ cluster + 2 S-Adenosyl-L-methionine + 2 Reduced [2Fe-2S] ferredoxin + 8 H+ <=> Enzyme N6-(dihydrolipoyl)lysine + [Fe-S] cluster scaffold protein + 2 Hydrogen sulfide + 4 Fe2+ + 2 L-Methionine + 2 5'-Deoxyadenosine + 2 Oxidized [2Fe-2S] ferredoxin (R12423, EC 2.8.1.8). Catalysed by lipoyl synthase: Nwi_1439.
(3) From the substrate of step 1: Octanoyl-[acp] => [Glycine cleavage system H]-N6-octanoyl-L-lysine. Octanoyl-[acp] + Glycine cleavage system H <=> [Glycine cleavage system H]-N6-octanoyl-L-lysine + Acyl-carrier protein (R12428, EC 2.3.1.181). Catalysed by lipoyl(octanoyl) transferase: Nwi_1731.
(4) [Glycine cleavage system H]-N6-octanoyl-L-lysine => Dihydrolipoylprotein. [Glycine cleavage system H]-N6-octanoyl-L-lysine + [Fe-S] cluster scaffold protein carrying a [4Fe-4S]2+ cluster + 2 S-Adenosyl-L-methionine + 2 Reduced [2Fe-2S] ferredoxin + 8 H+ <=> Dihydrolipoylprotein + [Fe-S] cluster scaffold protein + 2 Hydrogen sulfide + 4 Fe2+ + 2 L-Methionine + 2 5'-Deoxyadenosine + 2 Oxidized [2Fe-2S] ferredoxin (R12424, EC 2.8.1.8). Catalysed by lipoyl synthase: Nwi_1439.

## Glutathione biosynthesis, glutamate => glutathione (module M00118, complete in this genome)
(1) L-Glutamate => gamma-L-Glutamyl-L-cysteine. ATP + L-Glutamate + L-Cysteine <=> ADP + Orthophosphate + gamma-L-Glutamyl-L-cysteine (R00894, EC 6.3.2.2). Catalysed by glutamate---cysteine ligase: Nwi_0182.
(2) gamma-L-Glutamyl-L-cysteine => Glutathione. ATP + gamma-L-Glutamyl-L-cysteine + Glycine <=> ADP + Orthophosphate + Glutathione (R00497, EC 6.3.2.3). Catalysed by glutathione synthase: Nwi_0117.

## Heme biosynthesis, plants and bacteria, glutamate => heme (module M00121, partly present)
(1) L-Glutamate => L-Glutamyl-tRNA(Glu). tRNA(Glu) + L-Glutamate + ATP <=> L-Glutamyl-tRNA(Glu) + Diphosphate + AMP (R05578, EC 6.1.1.17). Catalysed by glutamyl-tRNA synthetase: Nwi_1844.
(2) L-Glutamyl-tRNA(Glu) => (S)-4-Amino-5-oxopentanoate. Reaction R04109.
(3) (S)-4-Amino-5-oxopentanoate => 5-Aminolevulinate. 5-Aminolevulinate <=> (S)-4-Amino-5-oxopentanoate (R02272, EC 5.4.3.8). Catalysed by glutamate-1-semialdehyde 2,1-aminomutase: Nwi_0698, Nwi_2388.
(4) 5-Aminolevulinate => Porphobilinogen. 2 5-Aminolevulinate <=> Porphobilinogen + 2 H2O (R00036, EC 4.2.1.24). Catalysed by porphobilinogen synthase: Nwi_1909.
(5) Porphobilinogen => Hydroxymethylbilane. 4 Porphobilinogen + H2O <=> Hydroxymethylbilane + 4 Ammonia (R00084, EC 2.5.1.61). Catalysed by hydroxymethylbilane synthase: Nwi_0471.
(6) Hydroxymethylbilane => Uroporphyrinogen III. Hydroxymethylbilane <=> Uroporphyrinogen III + H2O (R03165, EC 4.2.1.75). Catalysed by uroporphyrinogen-III synthase: Nwi_0472.
(7) Uroporphyrinogen III => Coproporphyrinogen III. Uroporphyrinogen III <=> Coproporphyrinogen III + 4 CO2 (R03197, EC 4.1.1.37). Catalysed by uroporphyrinogen decarboxylase: Nwi_0977.
(8) Coproporphyrinogen III => Protoporphyrinogen IX. Coproporphyrinogen III + Oxygen <=> Protoporphyrinogen IX + 2 CO2 + 2 H2O (R03220, EC 1.3.3.3). Catalysed by coproporphyrinogen III oxidase: Nwi_2621.
(9) Protoporphyrinogen IX => Protoporphyrin. Protoporphyrinogen IX + 3 Acceptor <=> Protoporphyrin + 3 Reduced acceptor (R12605, EC 1.3.99.-). Catalysed by protoporphyrinogen IX oxidase: Nwi_0101, Nwi_2312.
(10) Protoporphyrin => Heme. Protoporphyrin + Fe2+ <=> Heme + 2 H+ (R00310, EC 4.98.1.1). Catalysed by protoporphyrin/coproporphyrin ferrochelatase: Nwi_0928.

## Riboflavin biosynthesis, plants and bacteria, GTP => riboflavin/FMN/FAD (module M00125, partly present)
(1) GTP => 2,5-Diamino-6-(5-phospho-D-ribosylamino)pyrimidin-4(3H)-one. GTP + 4 H2O <=> Formate + 2,5-Diamino-6-(5-phospho-D-ribosylamino)pyrimidin-4(3H)-one + 2 Orthophosphate (R00425, EC 3.5.4.25). Catalysed by 3,4-dihydroxy 2-butanone 4-phosphate synthase / GTP cyclohydrolase II: Nwi_0607.
(2) 2,5-Diamino-6-(5-phospho-D-ribosylamino)pyrimidin-4(3H)-one => 5-Amino-6-(5'-phosphoribosylamino)uracil. 2,5-Diamino-6-(5-phospho-D-ribosylamino)pyrimidin-4(3H)-one + H2O <=> 5-Amino-6-(5'-phosphoribosylamino)uracil + Ammonia (R03459, EC 3.5.4.26). Catalysed by diaminohydroxyphosphoribosylaminopyrimidine deaminase / 5-amino-6-(5-phosphoribosylamino)uracil reductase: Nwi_1725.
(3) 5-Amino-6-(5'-phosphoribosylamino)uracil => 5-Amino-6-(5'-phospho-D-ribitylamino)uracil. 5-Amino-6-(5'-phospho-D-ribitylamino)uracil + NADP+ <=> 5-Amino-6-(5'-phosphoribosylamino)uracil + NADPH + H+ (R03458, EC 1.1.1.193). Catalysed by diaminohydroxyphosphoribosylaminopyrimidine deaminase / 5-amino-6-(5-phosphoribosylamino)uracil reductase: Nwi_1725.
(4) 5-Amino-6-(5'-phospho-D-ribitylamino)uracil => 5-Amino-6-(1-D-ribitylamino)uracil. Reaction R07280.
(5) New starting compound: D-Ribulose 5-phosphate => L-3,4-Dihydroxybutan-2-one 4-phosphate. D-Ribulose 5-phosphate <=> L-3,4-Dihydroxybutan-2-one 4-phosphate + Formate (R07281, EC 4.1.99.12). Catalysed by 3,4-dihydroxy 2-butanone 4-phosphate synthase / GTP cyclohydrolase II: Nwi_0607.
(6) 5-Amino-6-(1-D-ribitylamino)uracil + L-3,4-Dihydroxybutan-2-one 4-phosphate => 6,7-Dimethyl-8-(D-ribityl)lumazine. 5-Amino-6-(1-D-ribitylamino)uracil + L-3,4-Dihydroxybutan-2-one 4-phosphate <=> 6,7-Dimethyl-8-(D-ribityl)lumazine + 2 H2O + Orthophosphate (R04457, EC 2.5.1.78). Catalysed by 6,7-dimethyl-8-ribityllumazine synthase: Nwi_1723.
(7) 6,7-Dimethyl-8-(D-ribityl)lumazine => Riboflavin. 2 6,7-Dimethyl-8-(D-ribityl)lumazine <=> Riboflavin + 5-Amino-6-(1-D-ribitylamino)uracil (R00066, EC 2.5.1.9). Catalysed by riboflavin synthase: Nwi_1724.
(8) Riboflavin => FMN. ATP + Riboflavin <=> ADP + FMN (R00549, EC 2.7.1.26). Catalysed by riboflavin kinase / FMN adenylyltransferase: Nwi_2541.
(9) FMN => FAD. ATP + FMN <=> Diphosphate + FAD (R00161, EC 2.7.7.2). Catalysed by riboflavin kinase / FMN adenylyltransferase: Nwi_2541.

## Pimeloyl-ACP biosynthesis, BioC-BioH pathway, malonyl-ACP => pimeloyl-ACP (module M00572, partly present)
(1) Malonyl-[acyl-carrier protein] => Malonyl-[acp] methyl ester. Reaction R09543.
(2) Malonyl-[acp] methyl ester => 3-Ketoglutaryl-[acp] methyl ester. Malonyl-[acp] methyl ester + Malonyl-[acyl-carrier protein] <=> 3-Ketoglutaryl-[acp] methyl ester + CO2 + Acyl-carrier protein (R10115, EC 2.3.1.179, 2.3.1.41). Catalysed by 3-oxoacyl-[acyl-carrier-protein] synthase I: Nwi_0033; 3-oxoacyl-[acyl-carrier-protein] synthase II: Nwi_1243, Nwi_1244, Nwi_1686.
(3) 3-Ketoglutaryl-[acp] methyl ester => 3-Hydroxyglutaryl-[acp] methyl ester. 3-Ketoglutaryl-[acp] methyl ester + NADPH + H+ <=> 3-Hydroxyglutaryl-[acp] methyl ester + NADP+ (R10116, EC 1.1.1.100). Catalysed by 3-oxoacyl-[acyl-carrier protein] reductase: Nwi_1688.
(4) 3-Hydroxyglutaryl-[acp] methyl ester => Enoylglutaryl-[acp] methyl ester. 3-Hydroxyglutaryl-[acp] methyl ester <=> Enoylglutaryl-[acp] methyl ester + H2O (R10117, EC 4.2.1.59). Catalysed by 3-hydroxyacyl-[acyl-carrier-protein] dehydratase: Nwi_1245, Nwi_1849.
(5) Enoylglutaryl-[acp] methyl ester => Glutaryl-[acp] methyl ester. Enoylglutaryl-[acp] methyl ester + NADPH + H+ <=> Glutaryl-[acp] methyl ester + NADP+ (R10118, EC 1.3.1.10). Catalysed by enoyl-[acyl-carrier protein] reductase I: Nwi_0032.
(6) Glutaryl-[acp] methyl ester => 3-Ketopimeloyl-[acp] methyl ester. Glutaryl-[acp] methyl ester + Malonyl-[acyl-carrier protein] <=> 3-Ketopimeloyl-[acp] methyl ester + CO2 + Acyl-carrier protein (R10119, EC 2.3.1.179, 2.3.1.41). Catalysed by 3-oxoacyl-[acyl-carrier-protein] synthase I: Nwi_0033; 3-oxoacyl-[acyl-carrier-protein] synthase II: Nwi_1243, Nwi_1244, Nwi_1686.
(7) 3-Ketopimeloyl-[acp] methyl ester => 3-Hydroxypimeloyl-[acp] methyl ester. 3-Ketopimeloyl-[acp] methyl ester + NADPH + H+ <=> 3-Hydroxypimeloyl-[acp] methyl ester + NADP+ (R10120, EC 1.1.1.100). Catalysed by 3-oxoacyl-[acyl-carrier protein] reductase: Nwi_1688.
(8) 3-Hydroxypimeloyl-[acp] methyl ester => Enoylpimeloyl-[acp] methyl ester. 3-Hydroxypimeloyl-[acp] methyl ester <=> Enoylpimeloyl-[acp] methyl ester + H2O (R10121, EC 4.2.1.59). Catalysed by 3-hydroxyacyl-[acyl-carrier-protein] dehydratase: Nwi_1245, Nwi_1849.
(9) Enoylpimeloyl-[acp] methyl ester => Pimeloyl-[acyl-carrier protein] methyl ester. Enoylpimeloyl-[acp] methyl ester + NADPH + H+ <=> Pimeloyl-[acyl-carrier protein] methyl ester + NADP+ (R10122, EC 1.3.1.10). Catalysed by enoyl-[acyl-carrier protein] reductase I: Nwi_0032.
(10) Pimeloyl-[acyl-carrier protein] methyl ester => Pimeloyl-[acyl-carrier protein]. Reaction R09725.

## Siroheme biosynthesis, glutamyl-tRNA => siroheme (module M00846, partly present)
(1) L-Glutamyl-tRNA(Glu) => (S)-4-Amino-5-oxopentanoate. Reaction R04109.
(2) (S)-4-Amino-5-oxopentanoate => 5-Aminolevulinate. Reaction R02272 (Nwi_0698, Nwi_2388), as in step 3 of module M00121.
(3) 5-Aminolevulinate => Porphobilinogen. Reaction R00036 (Nwi_1909), as in step 4 of module M00121.
(4) Porphobilinogen => Hydroxymethylbilane. Reaction R00084 (Nwi_0471), as in step 5 of module M00121.
(5) Hydroxymethylbilane => Uroporphyrinogen III. Reaction R03165 (Nwi_0472), as in step 6 of module M00121.
(6) Uroporphyrinogen III => Precorrin 2. 2 S-Adenosyl-L-methionine + Uroporphyrinogen III <=> 2 S-Adenosyl-L-homocysteine + Precorrin 2 (R03194, EC 2.1.1.107). Catalysed by uroporphyrin-III C-methyltransferase / precorrin-2 dehydrogenase / sirohydrochlorin ferrochelatase: Nwi_2762.
(7) Precorrin 2 => Sirohydrochlorin. Precorrin 2 + NAD+ <=> Sirohydrochlorin + NADH + H+ (R03947, EC 1.3.1.76). Catalysed by uroporphyrin-III C-methyltransferase / precorrin-2 dehydrogenase / sirohydrochlorin ferrochelatase: Nwi_2762.
(8) Sirohydrochlorin => Siroheme. Siroheme + 2 H+ <=> Fe2+ + Sirohydrochlorin (R02864, EC 4.99.1.4). Catalysed by uroporphyrin-III C-methyltransferase / precorrin-2 dehydrogenase / sirohydrochlorin ferrochelatase: Nwi_2762.

## Tetrahydrofolate biosynthesis, mediated by ribA and trpF, GTP => THF (module M00840, partly present)
(1) GTP => 2,5-Diamino-6-(5-phospho-D-ribosylamino)pyrimidin-4(3H)-one. Reaction R00425 (Nwi_0607), as in step 1 of module M00125.
(2) 2,5-Diamino-6-(5-phospho-D-ribosylamino)pyrimidin-4(3H)-one => Dihydroneopterin phosphate. Reaction R11072.
(3) Dihydroneopterin phosphate => 7,8-Dihydroneopterin. Reaction R04621.
(4) 7,8-Dihydroneopterin => 6-(Hydroxymethyl)-7,8-dihydropterin. 7,8-Dihydroneopterin <=> Glycolaldehyde + 6-(Hydroxymethyl)-7,8-dihydropterin (R03504, EC 4.1.2.25). Catalysed by 7,8-dihydroneopterin aldolase/epimerase/oxygenase: Nwi_2234.
(5) 6-(Hydroxymethyl)-7,8-dihydropterin => 6-Hydroxymethyl-7,8-dihydropterin diphosphate. ATP + 6-(Hydroxymethyl)-7,8-dihydropterin <=> AMP + 6-Hydroxymethyl-7,8-dihydropterin diphosphate (R03503, EC 2.7.6.3). Catalysed by 2-amino-4-hydroxy-6-hydroxymethyldihydropteridine diphosphokinase: Nwi_2235.
(6) From the product of step 4: 6-(Hydroxymethyl)-7,8-dihydropterin => Dihydropteroate. 6-(Hydroxymethyl)-7,8-dihydropterin + 4-Aminobenzoate <=> Dihydropteroate + H2O (R03066, EC 2.5.1.15). Catalysed by dihydropteroate synthase: Nwi_2233.
(7) From the product of step 5: 6-Hydroxymethyl-7,8-dihydropterin diphosphate => Dihydropteroate. 6-Hydroxymethyl-7,8-dihydropterin diphosphate + 4-Aminobenzoate <=> Diphosphate + Dihydropteroate (R03067, EC 2.5.1.15). Catalysed by dihydropteroate synthase: Nwi_2233.
(8) Dihydropteroate => Dihydrofolate. ATP + Dihydropteroate + L-Glutamate <=> ADP + Orthophosphate + Dihydrofolate (R02237, EC 6.3.2.12, 6.3.2.17). Catalysed by dihydrofolate synthase / folylpolyglutamate synthase: Nwi_0052.
(9) Dihydrofolate <=> Tetrahydrofolate. Tetrahydrofolate + NAD+ <=> Dihydrofolate + NADH + H+ (R00936, EC 1.5.1.3). Catalysed by dihydrofolate reductase: Nwi_2350. Alternatively: Tetrahydrofolate + NADP+ <=> Dihydrofolate + NADPH + H+ (R00939, EC 1.5.1.3). Catalysed by dihydrofolate reductase: Nwi_2350.

## De novo pyrimidine biosynthesis, glutamine (+ PRPP) => UMP (module M00051, partly present)
(1) L-Glutamine => Carbamoyl phosphate. 2 ATP + L-Glutamine + HCO3- + H2O <=> 2 ADP + Orthophosphate + L-Glutamate + Carbamoyl phosphate (R00575, EC 6.3.5.5). Catalysed by carbamoyl-phosphate synthase large subunit: Nwi_2449; carbamoyl-phosphate synthase small subunit: Nwi_2446.
(2) Carbamoyl phosphate => N-Carbamoyl-L-aspartate. Carbamoyl phosphate + L-Aspartate <=> Orthophosphate + N-Carbamoyl-L-aspartate (R01397, EC 2.1.3.2). Catalysed by aspartate carbamoyltransferase catalytic subunit: Nwi_2007.
(3) N-Carbamoyl-L-aspartate => (S)-Dihydroorotate. (S)-Dihydroorotate + H2O <=> N-Carbamoyl-L-aspartate (R01993, EC 3.5.2.3). Catalysed by dihydroorotase: Nwi_2008, Nwi_2703.
(4) (S)-Dihydroorotate => Orotate. (S)-Dihydroorotate + Quinone <=> Orotate + Hydroquinone (R01868, EC 1.3.5.2). Catalysed by dihydroorotate dehydrogenase: Nwi_0464.
(5) Orotate + 5-Phospho-alpha-D-ribose 1-diphosphate => Orotidine 5'-phosphate. Orotidine 5'-phosphate + Diphosphate <=> Orotate + 5-Phospho-alpha-D-ribose 1-diphosphate (R01870, EC 2.4.2.10). Catalysed by orotate phosphoribosyltransferase: Nwi_0153.
(6) Orotidine 5'-phosphate => UMP. Orotidine 5'-phosphate <=> UMP + CO2 (R00965, EC 4.1.1.23). Catalysed by orotidine-5'-phosphate decarboxylase: Nwi_1862.

## Thiamine biosynthesis, prokaryotes, AIR (+ DXP/glycine) => TMP/TPP (module M00895, partly present)
(1) Sulfur-carrier protein => Adenylyl-[sulfur-carrier protein]. Reaction R07459.
(2) Adenylyl-[sulfur-carrier protein] => Thiocarboxy-[sulfur-carrier protein]. Reaction R07461.
(3) New starting compound: Glycine => Iminoglycine. Glycine + Oxygen <=> Iminoglycine + Hydrogen peroxide (R07463, EC 1.4.3.19). Catalysed by glycine oxidase: Nwi_2464.
(4) 1-Deoxy-D-xylulose 5-phosphate + Iminoglycine + Thiocarboxy-[sulfur-carrier protein] => 2-[(2R,5Z)-2-Carboxy-4-methylthiazol-5(2H)-ylidene]ethyl phosphate. 1-Deoxy-D-xylulose 5-phosphate + Iminoglycine + Thiocarboxy-[sulfur-carrier protein] <=> 2-[(2R,5Z)-2-Carboxy-4-methylthiazol-5(2H)-ylidene]ethyl phosphate + Sulfur-carrier protein + 2 H2O (R10247, EC 2.8.1.10). Catalysed by thiazole synthase: Nwi_2466.
(5) 2-[(2R,5Z)-2-Carboxy-4-methylthiazol-5(2H)-ylidene]ethyl phosphate => 2-(2-Carboxy-4-methylthiazol-5-yl)ethyl phosphate. Reaction R09977.
(6) New starting compound: Aminoimidazole ribotide => 4-Amino-2-methyl-5-(phosphooxymethyl)pyrimidine. Aminoimidazole ribotide + S-Adenosyl-L-methionine <=> 4-Amino-2-methyl-5-(phosphooxymethyl)pyrimidine + 5'-Deoxyadenosine + L-Methionine + Formate + CO (R03472, EC 4.1.99.17). Catalysed by phosphomethylpyrimidine synthase: Nwi_2468.
(7) 4-Amino-2-methyl-5-(phosphooxymethyl)pyrimidine => 4-Amino-5-hydroxymethyl-2-methylpyrimidine diphosphate. ATP + 4-Amino-2-methyl-5-(phosphooxymethyl)pyrimidine <=> ADP + 4-Amino-5-hydroxymethyl-2-methylpyrimidine diphosphate (R04509, EC 2.7.4.7). Catalysed by hydroxymethylpyrimidine/phosphomethylpyrimidine kinase: Nwi_1082.
(8) 4-Amino-5-hydroxymethyl-2-methylpyrimidine diphosphate + 2-(2-Carboxy-4-methylthiazol-5-yl)ethyl phosphate => Thiamin monophosphate. 4-Amino-5-hydroxymethyl-2-methylpyrimidine diphosphate + 2-(2-Carboxy-4-methylthiazol-5-yl)ethyl phosphate <=> Thiamin monophosphate + Diphosphate + CO2 (R10712, EC 2.5.1.3). Catalysed by thiamine-phosphate pyrophosphorylase: Nwi_2467, Nwi_2738.
(9) Thiamin monophosphate => Thiamin diphosphate. ATP + Thiamin monophosphate <=> ADP + Thiamin diphosphate (R00617, EC 2.7.4.16). Catalysed by thiamine-monophosphate kinase: Nwi_1721.

## Ubiquinone biosynthesis, prokaryotes, chorismate (+ polyprenyl-PP) => ubiquinol (module M00117, partly present)
(1) Chorismate <=> 4-Hydroxybenzoate. Reaction R01302.
(2) 4-Hydroxybenzoate + all-trans-Polyprenyl diphosphate => 4-Hydroxy-3-polyprenylbenzoate. all-trans-Polyprenyl diphosphate + 4-Hydroxybenzoate <=> 4-Hydroxy-3-polyprenylbenzoate + Diphosphate (R05000, EC 2.5.1.39). Catalysed by 4-hydroxybenzoate polyprenyltransferase: Nwi_2562.
(3) 4-Hydroxy-3-polyprenylbenzoate => 2-Polyprenylphenol. Reaction R04985.
(4) 2-Polyprenylphenol => 2-Polyprenyl-6-hydroxyphenol. Reaction R08768.
(5) 2-Polyprenyl-6-hydroxyphenol => 2-Polyprenyl-6-methoxyphenol. 2-Polyprenyl-6-hydroxyphenol + S-Adenosyl-L-methionine <=> 2-Polyprenyl-6-methoxyphenol + S-Adenosyl-L-homocysteine (R08769, EC 2.1.1.222). Catalysed by 2-polyprenyl-6-hydroxyphenyl methylase / 3-demethylubiquinone-9 3-methyltransferase: Nwi_0381.
(6) 2-Polyprenyl-6-methoxyphenol => 2-Methoxy-6-all-trans-polyprenyl-1,4-benzoquinol. 2-Polyprenyl-6-methoxyphenol + Oxygen <=> 2-Methoxy-6-all-trans-polyprenyl-1,4-benzoquinol + H2O (R12658, EC 1.14.13.-). Catalysed by 2-octaprenyl-6-methoxyphenol hydroxylase: Nwi_0079.
(7) 2-Methoxy-6-all-trans-polyprenyl-1,4-benzoquinol => 5-Methoxy-2-methyl-3-(all-trans-polyprenyl)benzene-1,4-diol. S-Adenosyl-L-methionine + 2-Methoxy-6-all-trans-polyprenyl-1,4-benzoquinol <=> S-Adenosyl-L-homocysteine + 5-Methoxy-2-methyl-3-(all-trans-polyprenyl)benzene-1,4-diol (R09737, EC 2.1.1.201). Catalysed by demethylmenaquinone methyltransferase / 2-methoxy-6-polyprenyl-1,4-benzoquinol methylase: Nwi_0041.
(8) 5-Methoxy-2-methyl-3-(all-trans-polyprenyl)benzene-1,4-diol => 3-Demethylubiquinol. Reaction R12067.
(9) 3-Demethylubiquinol => Ubiquinol. S-Adenosyl-L-methionine + 3-Demethylubiquinol <=> S-Adenosyl-L-homocysteine + Ubiquinol (R12657, EC 2.1.1.64). Catalysed by 2-polyprenyl-6-hydroxyphenyl methylase / 3-demethylubiquinone-9 3-methyltransferase: Nwi_0381.

## Pyridoxal phosphate biosynthesis, erythrose-4P => pyridoxal-P (module M00124, partly present)
(1) D-Erythrose 4-phosphate <=> 4-Phospho-D-erythronate. Reaction R01825.
(2) 4-Phospho-D-erythronate <=> 2-Oxo-3-hydroxy-4-phosphobutanoate. Reaction R04210.
(3) 2-Oxo-3-hydroxy-4-phosphobutanoate <=> O-Phospho-4-hydroxy-L-threonine. O-Phospho-4-hydroxy-L-threonine + 2-Oxoglutarate <=> 2-Oxo-3-hydroxy-4-phosphobutanoate + L-Glutamate (R05085, EC 2.6.1.52). Catalysed by phosphoserine aminotransferase: Nwi_2969.
(4) O-Phospho-4-hydroxy-L-threonine => 2-Amino-3-oxo-4-phosphonooxybutyrate. O-Phospho-4-hydroxy-L-threonine + NAD+ <=> 2-Amino-3-oxo-4-phosphonooxybutyrate + NADH + H+ (R05681, EC 1.1.1.262). Catalysed by 4-hydroxythreonine-4-phosphate dehydrogenase: Nwi_1681.
(5) 2-Amino-3-oxo-4-phosphonooxybutyrate => 3-Amino-2-oxopropyl phosphate. 2-Amino-3-oxo-4-phosphonooxybutyrate <=> 3-Amino-2-oxopropyl phosphate + CO2 (R07406, EC 1.1.1.262). Catalysed by 4-hydroxythreonine-4-phosphate dehydrogenase: Nwi_1681.
(6) 3-Amino-2-oxopropyl phosphate => Pyridoxine phosphate. 3-Amino-2-oxopropyl phosphate + 1-Deoxy-D-xylulose 5-phosphate <=> Pyridoxine phosphate + Orthophosphate + 2 H2O (R05838, EC 2.6.99.2). Catalysed by pyridoxine 5-phosphate synthase: Nwi_1921.
(7) Pyridoxine phosphate => Pyridoxal phosphate. Pyridoxine phosphate + Oxygen <=> Hydrogen peroxide + Pyridoxal phosphate (R00278, EC 1.4.3.5). Catalysed by pyridoxamine 5'-phosphate oxidase: Nwi_0622.

## Pantothenate biosynthesis, valine/L-aspartate => pantothenate (module M00119, partly present)
(1) L-Valine <=> 3-Methyl-2-oxobutanoic acid. L-Valine + 2-Oxoglutarate <=> 3-Methyl-2-oxobutanoic acid + L-Glutamate (R01214, EC 2.6.1.42). Catalysed by branched-chain amino acid aminotransferase: Nwi_2520.
(2) 3-Methyl-2-oxobutanoic acid => 2-Dehydropantoate. 5,10-Methylenetetrahydrofolate + 3-Methyl-2-oxobutanoic acid + H2O <=> Tetrahydrofolate + 2-Dehydropantoate (R01226, EC 2.1.2.11). Catalysed by 3-methyl-2-oxobutanoate hydroxymethyltransferase: Nwi_2024.
(3) 2-Dehydropantoate => (R)-Pantoate. (R)-Pantoate + NADP+ <=> 2-Dehydropantoate + NADPH + H+ (R02472, EC 1.1.1.169). Catalysed by 2-dehydropantoate 2-reductase: Nwi_0163.
(4) New starting compound: L-Aspartate => beta-Alanine. Reaction R00489.
(5) (R)-Pantoate + beta-Alanine => Pantothenate. ATP + (R)-Pantoate + beta-Alanine <=> AMP + Diphosphate + Pantothenate (R02473, EC 6.3.2.1). Catalysed by pantoate--beta-alanine ligase: Nwi_1702.

## C1-unit interconversion, prokaryotes (module M00140, partly present)
(1) Tetrahydrofolate => 5,10-Methylenetetrahydrofolate. 5,10-Methylenetetrahydrofolate + Glycine + H2O <=> Tetrahydrofolate + L-Serine (R00945, EC 2.1.2.1). Catalysed by glycine hydroxymethyltransferase: Nwi_1727.
(2) 5,10-Methylenetetrahydrofolate <=> 5,10-Methenyltetrahydrofolate. 5,10-Methylenetetrahydrofolate + NADP+ <=> 5,10-Methenyltetrahydrofolate + NADPH (R01220, EC 1.5.1.5). Catalysed by methylenetetrahydrofolate dehydrogenase (NADP+) / methenyltetrahydrofolate cyclohydrolase: Nwi_0480.
(3) 5,10-Methenyltetrahydrofolate <=> 10-Formyltetrahydrofolate. 5,10-Methenyltetrahydrofolate + H2O <=> 10-Formyltetrahydrofolate + H+ (R01655, EC 3.5.4.9). Catalysed by methylenetetrahydrofolate dehydrogenase (NADP+) / methenyltetrahydrofolate cyclohydrolase: Nwi_0480.
(4) 10-Formyltetrahydrofolate => Tetrahydrofolate. Reaction R00943.

## Further reactions
- Hydrogenobyrinate a,c diamide => Cob(II)yrinate a,c diamide. Hydrogenobyrinate a,c diamide + Cobalt ion + ATP + H2O <=> Cob(II)yrinate a,c diamide + Orthophosphate + ADP + H+ (R05227, EC 6.6.1.2). Catalysed by cobaltochelatase CobS: Nwi_0403; cobaltochelatase CobT: Nwi_0404.
- Demethylmenaquinol => Menaquinol. Demethylmenaquinol + S-Adenosyl-L-methionine <=> Menaquinol + S-Adenosyl-L-homocysteine (R09736, EC 2.1.1.163). Catalysed by demethylmenaquinone methyltransferase / 2-methoxy-6-polyprenyl-1,4-benzoquinol methylase: Nwi_0041.
- Cob(II)yrinate a,c diamide => Adenosyl cobyrinate a,c diamide. 2 ATP + 2 Cob(II)yrinate a,c diamide + [Reduced NADPH---hemoprotein reductase] <=> 2 Triphosphate + 2 Adenosyl cobyrinate a,c diamide + [Oxidized NADPH---hemoprotein reductase] (R12184, EC 2.5.1.17). Catalysed by cob(I)alamin adenosyltransferase: Nwi_0752.
- Coproporphyrin III => Fe-coproporphyrin III. Fe-coproporphyrin III + 2 H+ <=> Coproporphyrin III + Fe2+ (R11329, EC 4.99.1.9). Catalysed by protoporphyrin/coproporphyrin ferrochelatase: Nwi_0928.
- Glycine => 5-Aminolevulinate. Succinyl-CoA + Glycine <=> 5-Aminolevulinate + CoA + CO2 (R00830, EC 2.3.1.37). Catalysed by 5-aminolevulinate synthase: Nwi_0242.
- D-Glucose 1-phosphate => UDP-glucose. UTP + D-Glucose 1-phosphate <=> Diphosphate + UDP-glucose (R00289, EC 2.7.7.9). Catalysed by UTP--glucose-1-phosphate uridylyltransferase: Nwi_2958.
- UDP-glucose => UDP-glucuronate. UDP-glucose + H2O + 2 NAD+ <=> UDP-glucuronate + 2 NADH + 2 H+ (R00286, EC 1.1.1.22). Catalysed by UDPglucose 6-dehydrogenase: Nwi_0543, Nwi_2380.
- 8-Amino-7-(carboxyamino)nonanoate => Dethiobiotin. 8-Amino-7-(carboxyamino)nonanoate + ATP <=> Dethiobiotin + ADP + Orthophosphate (R12934, EC 6.3.3.3). Catalysed by dethiobiotin synthetase: Nwi_2420.
- Chorismate => 4-Amino-4-deoxychorismate. Chorismate + L-Glutamine <=> 4-Amino-4-deoxychorismate + L-Glutamate (R01716, EC 2.6.1.85). Catalysed by para-aminobenzoate synthetase: Nwi_0951.
- Phylloquinone => Phylloquinol. Phylloquinone + NADH + H+ <=> Phylloquinol + NAD+ (R03816, EC 1.6.5.2). Catalysed by NAD(P)H dehydrogenase (quinone): Nwi_0978.
- Heme => Heme O. Heme + H2O + trans,trans-Farnesyl diphosphate <=> Heme O + Diphosphate (R07411, EC 2.5.1.141). Catalysed by heme o synthase: Nwi_0225, Nwi_0763.
- Heme O => Heme A. Heme O + H2O + 2 Acceptor <=> Heme A + 2 Reduced acceptor (R07412, EC 1.17.99.9). Catalysed by heme a synthase: Nwi_1418.
- GTP => 7,8-Dihydroneopterin 3'-triphosphate. GTP + H2O <=> 7,8-Dihydroneopterin 3'-triphosphate + Formate (R00424, EC 3.5.4.16). Catalysed by GTP cyclohydrolase IA: Nwi_1329.
- 7,8-Dihydroneopterin 3'-triphosphate => 6-Pyruvoyltetrahydropterin. 7,8-Dihydroneopterin 3'-triphosphate <=> 6-Pyruvoyltetrahydropterin + Triphosphate (R04286, EC 4.2.3.12). Catalysed by 6-pyruvoyltetrahydropterin/6-carboxytetrahydropterin synthase: Nwi_2620.
- 4-Methyl-5-(2-phosphooxyethyl)thiazole + 4-Amino-5-hydroxymethyl-2-methylpyrimidine diphosphate => Thiamin monophosphate. 4-Amino-5-hydroxymethyl-2-methylpyrimidine diphosphate + 4-Methyl-5-(2-phosphooxyethyl)thiazole <=> Diphosphate + Thiamin monophosphate (R03223, EC 2.5.1.3). Catalysed by thiamine-phosphate pyrophosphorylase: Nwi_2467, Nwi_2738.
- Menaquinone => Menaquinol. Menaquinone + H+ + NADH <=> Menaquinol + NAD+ (R02964, EC 1.6.5.2). Catalysed by NAD(P)H dehydrogenase (quinone): Nwi_0978.
- NAD+ => NADP+. ATP + NAD+ <=> ADP + NADP+ (R00104, EC 2.7.1.23). Catalysed by NAD+ kinase: Nwi_1335.
- Dihydrofolate <=> Folate. Dihydrofolate + NAD+ <=> Folate + NADH + H+ (R02235, EC 1.5.1.3). Catalysed by dihydrofolate reductase: Nwi_2350.
- Folate => Tetrahydrofolate. Tetrahydrofolate + 2 NAD+ <=> Folate + 2 NADH + 2 H+ (R00937, EC 1.5.1.3). Catalysed by dihydrofolate reductase: Nwi_2350.
- Tetrahydrofolate <=> THF-L-glutamate. ATP + Tetrahydrofolate + L-Glutamate <=> ADP + Orthophosphate + THF-L-glutamate (R00942, EC 6.3.2.17). Catalysed by dihydrofolate synthase / folylpolyglutamate synthase: Nwi_0052.
- Folate => Tetrahydrofolate. Tetrahydrofolate + 2 NADP+ <=> Folate + 2 NADPH + 2 H+ (R00940, EC 1.5.1.3). Catalysed by dihydrofolate reductase: Nwi_2350.
- Dihydrofolate <=> Folate. Dihydrofolate + NADP+ <=> Folate + NADPH + H+ (R02236, EC 1.5.1.3). Catalysed by dihydrofolate reductase: Nwi_2350.
- UDP-glucuronate <=> UDP-D-galacturonate (R01385, EC 5.1.3.6). Catalysed by UDP-glucuronate 4-epimerase: Nwi_1074.
- Thiamine => 5-(2-Hydroxyethyl)-4-methylthiazole + 4-Amino-5-hydroxymethyl-2-methylpyrimidine. Thiamine + H2O <=> 4-Amino-5-hydroxymethyl-2-methylpyrimidine + 5-(2-Hydroxyethyl)-4-methylthiazole + H+ (R02133, EC 3.5.99.2). Catalysed by thiaminase (transcriptional activator TenA): Nwi_0858.
- 4-Amino-5-hydroxymethyl-2-methylpyrimidine => 4-Amino-2-methyl-5-(phosphooxymethyl)pyrimidine. ATP + 4-Amino-5-hydroxymethyl-2-methylpyrimidine <=> ADP + 4-Amino-2-methyl-5-(phosphooxymethyl)pyrimidine (R03471, EC 2.7.1.49). Catalysed by hydroxymethylpyrimidine/phosphomethylpyrimidine kinase: Nwi_1082.
- Enzyme N6-(dihydrolipoyl)lysine <=> Enzyme N6-(lipoyl)lysine. Enzyme N6-(dihydrolipoyl)lysine + NAD+ <=> Enzyme N6-(lipoyl)lysine + NADH + H+ (R07618, EC 1.8.1.4). Catalysed by dihydrolipoyl dehydrogenase: Nwi_0425, Nwi_1813.
- L-Methionine => S-Adenosyl-L-methionine. Orthophosphate + Diphosphate + S-Adenosyl-L-methionine <=> ATP + L-Methionine + H2O (R00177, EC 2.5.1.6). Catalysed by S-adenosylmethionine synthetase: Nwi_2378.
- Cob(I)alamin => Cobamide coenzyme. ATP + Cob(I)alamin <=> Triphosphate + Cobamide coenzyme (R01492, EC 2.5.1.17). Catalysed by cob(I)alamin adenosyltransferase: Nwi_0752.
- L-Cysteine => [Enzyme]-S-sulfanylcysteine. [Enzyme]-cysteine + L-Cysteine <=> [Enzyme]-S-sulfanylcysteine + L-Alanine (R07460, EC 2.8.1.7). Catalysed by cysteine desulfurase: Nwi_1665.
- 7,8-Dihydrobiopterin => Tetrahydrobiopterin. Tetrahydrobiopterin + NADP+ <=> 7,8-Dihydrobiopterin + NADPH + H+ (R11765, EC 1.5.1.3). Catalysed by dihydrofolate reductase: Nwi_2350.
- THF-polyglutamate <=> THF-polyglutamate. ATP + THF-polyglutamate(n) + L-Glutamate <=> ADP + Orthophosphate + THF-polyglutamate(n+1) (R04241, EC 6.3.2.17). Catalysed by dihydrofolate synthase / folylpolyglutamate synthase: Nwi_0052.

## Modules complete in this genome
- Adenine ribonucleotide biosynthesis, IMP => ADP,ATP (M00049)
- Pyrimidine ribonucleotide biosynthesis, UMP => UDP/UTP,CDP/CTP (M00052)
- NAD biosynthesis, aspartate => quinolinate => NAD (M00115)
- Glutathione biosynthesis, glutamate => glutathione (M00118)
- Coenzyme A biosynthesis, pantothenate => CoA (M00120)
- Biotin biosynthesis, pimeloyl-ACP/CoA => biotin (M00123)
- Lipoic acid biosynthesis, plants and bacteria, octanoyl-ACP => dihydrolipoyl-E2/H (M00881)
- Molybdenum cofactor biosynthesis, GTP => molybdenum cofactor (M00880)
